One subsystem of 623.0 (lanl/friendlyNets), a genome-scale metabolic model of Shigella flexneri: 18 reactions and 27 genes.
The model file names no subsystems; reactions are grouped by the subsystem or pathway that their identifiers have in BiGG, VMH, KEGG or MetaCyc, so a group may be only a fragment of its pathway.

1. Carbon-dioxide:ammonia ligase (ADP-forming,carbamate-phosphorylating), EC 6.3.4.16, 6.3.4.16-
   H2O + 2 ATP + CO2 + NH3 => Carbamoylphosphate + 2 ADP + Phosphate + 3 H+  (cytosol)
   Genes: QKW74176.1

2. L-Aspartic acid:oxygen oxidoreductase (deaminating), EC 1.4.3.16, 1.4.3.2
   O2 + H2O + L-Aspartate => NH3 + H2O2 + Oxaloacetate  (cytosol)
   Genes: QKW74319.1

3. L-Aspartate:2-oxoglutarate aminotransferase, EC 2.6.1.1
   2-Oxoglutarate + L-Aspartate <=> L-Glutamate + Oxaloacetate  (cytosol)
   Genes: QKW73106.1 or QKW75711.1

4. L-Alanine:2-oxoglutarate aminotransferase, EC 2.6.1.2
   2-Oxoglutarate + L-Alanine <=> Pyruvate + L-Glutamate  (cytosol)
   Genes: QKW74490.1 or QKW74562.1

5. L-glutamine:D-fructose-6-phosphate isomerase (deaminating), EC 2.6.1.16
   L-Glutamine + D-fructose-6-phosphate <=> L-Glutamate + D-Glucosamine phosphate  (cytosol)
   Genes: QKW73372.1

6. L-Glutamate:ammonia ligase (ADP-forming), EC 6.3.1.2
   ATP + NH3 + L-Glutamate => ADP + Phosphate + L-Glutamine + H+  (cytosol)
   Genes: QKW73255.1

7. L-aspartate:L-glutamine amido-ligase (AMP-forming), EC 6.3.5.4
   L-Glutamine + H2O + ATP + L-Aspartate => L-Asparagine + PPi + AMP + L-Glutamate + 2 H+  (cytosol)
   Genes: QKW75928.1

8. L-Glutamate:NADP+ oxidoreductase (deaminating), EC 1.4.1.3, 1.4.1.4
   H2O + NADP + L-Glutamate <=> NADPH + NH3 + 2-Oxoglutarate + H+  (cytosol)
   Genes: QKW75031.1 or QKW73821.1 or QKW76191.1

9. L-Glutamate:NADP+ oxidoreductase (transaminating), EC 1.4.1.13
   NADP + 2 L-Glutamate <=> NADPH + 2-Oxoglutarate + L-Glutamine + H+  (cytosol)
   Genes: QKW73821.1 and QKW76191.1

10. L-Glutamine amidohydrolase, EC 3.5.1.2, 3.5.1.38, 6.3.5.4
   H2O + L-Glutamine => NH3 + L-Glutamate  (cytosol)
   Genes: QKW76053.1 or QKW75198.1 or QKW72819.1 or QKW72820.1

11. L-glutamate 1-carboxy-lyase (4-aminobutanoate-forming), EC 4.1.1.15
   L-Glutamate + H+ => CO2 + GABA  (cytosol)
   Genes: QKW75253.1 or QKW73643.1 or QKW74436.1 or QKW74437.1

12. L-glutamine:D-fructose-6-phosphate isomerase (deaminating), EC 2.6.1.16
   L-Glutamine + 6-O-phosphonato-beta-D-fructofuranose => L-Glutamate + D-Glucosamine phosphate  (cytosol)

13. L-Asparagine amidohydrolase, EC 3.5.1.1, 3.5.1.38
   H2O + L-Asparagine => NH3 + L-Aspartate  (cytosol)
   Genes: QKW74039.1 or QKW75025.1

14. L-Aspartate:ammonia ligase (AMP-forming), EC 6.3.1.1, 6.3.5.4
   ATP + NH3 + L-Aspartate => PPi + AMP + 2 H+ + L-Asparagine  (cytosol)
   Genes: QKW73358.1

15. aspartate racemase, EC 5.1.1.13
   L-Aspartate <=> D-Aspartate  (cytosol)
   Genes: QKW75634.1

16. L-Citrulline:L-aspartate ligase (AMP-forming), EC 6.3.4.5
   Citrulline + ATP + L-Aspartate => PPi + AMP + 2 H+ + L-Argininosuccinate  (cytosol)
   Genes: QKW73857.1

17. 2-(Nomega-L-arginino)succinate arginine-lyase (fumarate-forming), EC 4.3.2.1
   L-Argininosuccinate <=> L-Arginine + Fumarate  (cytosol)
   Genes: QKW73185.1

18. L-Aspartate ammonia-lyase, EC 3.5.1.38, 4.3.1.1
   L-Aspartate <=> NH3 + Fumarate  (cytosol)
   Genes: QKW73005.1

Subsystem: Alanine, aspartate and glutamate metabolism